Klebsiella_pneumoniae_subsp._pneumoniae_HS11286_Metacyc (JunGeng/Microbiota-D3): stachyose degradation
Organism: Klebsiella pneumoniae subsp. pneumoniae HS11286
5 reactions and 6 genes.

1. raffinose alpha-galactosidase;raffinose galactohydrolase (RXN-11502)
   raffinose + H2O => alpha-D-galactopyranose + sucrose  (system)
   Genes: KPHS_00550 [YP_005224355.1]
   Evidence: PMID 16662141

2. galactokinase (GALACTOKIN-RXN), EC 2.7.1.6
   alpha-D-galactopyranose + ATP <=> ADP + alpha-D-galactose 1-phosphate + H+  (system)
   Genes: KPHS_15930 [YP_005225893.1]

3. galactose-1-phosphate uridylyltransferase;galactose 1-phosphate uridyl transferase;UDP-glucose:alpha-D-galactose-1-phosphate uridylyltransferase (GALACTURIDYLYLTRANS-RXN), EC 2.7.7.12
   UDP-alpha-D-glucose + alpha-D-galactose 1-phosphate <=> UDP-alpha-D-galactose + alpha-D-glucopyranose 1-phosphate  (system)
   Genes: KPHS_15940 [YP_005225894.1]

4. UDP-glucose 4-epimerase;UDP-galactose 4-epimerase;UDP-D-glucose/UDP-D-galactose 4-epimerase;UDP-glucose-4-epimerase (UDPGLUCEPIM-RXN), EC 5.1.3.2
   UDP-alpha-D-glucose <=> UDP-alpha-D-galactose  (system)
   Genes: KPHS_15950 [YP_005225895.1]

5. UTP-glucose-1-phosphate uridylyltransferase;UTP--glucose-1-phosphate uridylyltransferase;UDP-glucose pyrophosphorylase;UTPmdashglucose-1-phosphate uridylyltransferase;UTP:glucose-1-phosphate uridylyltransferase;UDP-galactose/glucose pyrophosphorylase;UDP-D-glucose pyrophosphorylase (GLUC1PURIDYLTRANS-RXN), EC 2.7.7.64, 2.7.7.9
   alpha-D-glucopyranose 1-phosphate + H+ + UTP <=> UDP-alpha-D-glucose + diphosphate  (system)
   Genes: KPHS_31990 [YP_005227499.1] or KPHS_35740 [YP_005227874.1]
   Evidence: PMID 16829585

Genes: KPHS_31990, KPHS_35740, KPHS_15940, KPHS_15930, KPHS_00550, KPHS_15950